One subsystem of AGORA 1.03 Bifidobacterium bifidum NCIMB 41171, a genome-scale metabolic model of Bifidobacterium bifidum NCIMB 41171: 6 reactions and 16 genes.

reaction | equation | compartment | EC | gene rule | PMID
Alanine Racemase | L-alanine <=> D-alanine | cytosol | 5.1.1.1 | 398513.5.peg.789 | -
D-alanine--D-alanine ligase (EC 6.3.2.4) | 2 D-alanine + ATP => ADP + D-Alanyl-D-alanine + proton + hydrogenphosphate | cytosol | - | 398513.5.peg.934 | -
argininosuccinate synthase, reversible | L-aspartate(1-) + ATP + L-citrulline <=> AMP + N(omega)-(L-Arginino)succinate + proton + Diphosphate | cytosol | - | 398513.5.peg.579 | -
Argininosuccinate Lyase | N(omega)-(L-Arginino)succinate <=> L-argininium(1+) + Fumarate | cytosol | 4.3.2.1 | 398513.5.peg.573 or 398513.5.peg.63 | -
L-aspartase | L-aspartate(1-) => Fumarate + Ammonium | cytosol | 4.3.1.1 | (398513.5.peg.1325 and 398513.5.peg.1326) or 398513.5.peg.707 | -
Aspartate Transaminase | 2-Oxoglutarate + L-aspartate(1-) <=> L-glutamate(1-) + Oxaloacetate | cytosol | 2.6.1.1 | 398513.5.peg.1106 or 398513.5.peg.1407 or 398513.5.peg.283 or 398513.5.peg.620 or 398513.5.peg.621 or 398513.5.peg.928 or 398513.5.peg.962 or 398513.5.peg.993 | -

Subsystem: Alanine and aspartate metabolism